Vitamin B12 metabolism in Methylobacterium mesophilicum SR1.6/6
Subsystem of AGORA 1.03 Methylobacterium mesophilicum SR1.6/6, a genome-scale metabolic model of Methylobacterium mesophilicum SR1.6/6. It holds 38 reactions and 38 genes.

1. Cobinamide adenyltransferase, EC 2.5.1.17
   ATP + Cobinamide + proton <=> Adenosyl cobinamide + triphosphate(5-)  (cytosol)
   Genes: g.32388.CDS.1062 or g.32388.CDS.5630

2. Adenosyl cobinamide kinase, EC 2.7.1.156
   Adenosyl cobinamide + ATP => Adenosyl cobinamide phosphate + ADP + proton  (cytosol)
   Genes: g.32388.CDS.5725

3. Adenosyl cobinamide phosphate guanyltransferase, EC 2.7.7.62
   Adenosyl cobinamide phosphate + GTP + proton => Adenosine-GDP-cobinamide + Diphosphate  (cytosol)
   Genes: 908290.3.peg.5319

4. Adenosylcobalamin 5-phosphate synthase, EC 2.7.8.26
   Adenosine-GDP-cobinamide + N1-(alpha-D-ribosyl)-5,6-dimethylbenzimidazole => Adenosylcobalamin + GMP + proton  (cytosol)
   Genes: 908290.3.peg.5212

5. Adenosyl cobinamide kinase (GTP)
   Adenosyl cobinamide + GTP => Adenosyl cobinamide phosphate + GDP + proton  (cytosol)
   Genes: g.32388.CDS.5725

6. precorrin-6A reductase, EC 1.3.1.54
   cobalt-precorrin 6 + proton + Nicotinamide adenine dinucleotide phosphate - reduced => cobalt-dihydro-precorrin 6 + Nicotinamide adenine dinucleotide phosphate  (cytosol)
   Genes: 908290.3.peg.461

7. precorrin-6Y C5,15-methyltransferase (decarboxylating), EC 2.1.1.132
   2 S-Adenosyl-L-methionine + cobalt-dihydro-precorrin 6 => 2 S-Adenosyl-L-homocysteine + carbon dioxide + cobalt-precorrin 8 + proton  (cytosol)
   Genes: 908290.3.peg.462

8. S adenosyl L methionine precorrin 1 C methyltransferase
   S-Adenosyl-L-methionine + Precorrin 1 <=> S-Adenosyl-L-homocysteine + dihydrosirohydrochlorin  (cytosol)
   Genes: g.32388.CDS.5536

9. S adenosyl L methionine uroporphyrinogen III C methyltransferase
   S-Adenosyl-L-methionine + Uroporphyrinogen III <=> S-Adenosyl-L-homocysteine + proton + Precorrin 1  (cytosol)
   Genes: g.32388.CDS.5536

10. precorrin-2 C20-methyltransferase, EC 2.1.1.130
   S-Adenosyl-L-methionine + dihydrosirohydrochlorin => S-Adenosyl-L-homocysteine + proton + Precorrin 3 A  (cytosol)
   Genes: g.32388.CDS.310

11. Cobalamin biosynthesis protein CobG
   proton + 0.5 O2 + Precorrin 3 A <=> Precorrin 3B  (cytosol)
   Genes: g.32388.CDS.16

12. precorrin-3B C17-methyltransferase, EC 2.1.1.131
   S-Adenosyl-L-methionine + Precorrin 3B => S-Adenosyl-L-homocysteine + 3 proton + Precorrin 4  (cytosol)
   Genes: g.32388.CDS.697

13. precorrin-4 C11-methyltransferase, EC 2.1.1.133
   S-Adenosyl-L-methionine + Precorrin 4 => S-Adenosyl-L-homocysteine + proton + Precorrin 5  (cytosol)
   Genes: g.32388.CDS.678

14. Precorrin 5 <=> Precorrin 6X, EC 2.1.1.152
   S-Adenosyl-L-methionine + Water + Precorrin 5 => acetate + S-Adenosyl-L-homocysteine + proton + Precorrin 6A  (cytosol)
   Genes: g.32388.CDS.4636

15. precorrin-6A reductase, EC 1.3.1.54
   proton + Nicotinamide adenine dinucleotide phosphate - reduced + Precorrin 6A => Nicotinamide adenine dinucleotide phosphate + Precorrin 6B  (cytosol)
   Genes: g.32388.CDS.580

16. precorrin-6Y C5,15-methyltransferase (decarboxylating), EC 2.1.1.132
   2 S-Adenosyl-L-methionine + Precorrin 6B => 2 S-Adenosyl-L-homocysteine + carbon dioxide + 2 proton + Precorrin 8  (cytosol)
   Genes: g.32388.CDS.403 or g.32388.CDS.403

17. precorrin-8X methylmutase, EC 5.4.99.61
   proton + Precorrin 8 => Hydrogenobyrinate  (cytosol)
   Genes: g.32388.CDS.423 or g.32388.CDS.4109

18. Hydrogenobyrinate  <=> Hydrogenobyrinate a,c diamide
   2 ATP + 2 L-glutamine + Water + Hydrogenobyrinate => 2 ADP + 2 L-glutamate(1-) + proton + Hydrogenobyrinate a,c diamide + Diphosphate  (cytosol)
   Genes: g.32388.CDS.941

19. cobaltochelatase, EC 6.6.1.2
   ATP + Co2+ + Water + Hydrogenobyrinate a,c diamide => ADP + Cob(II)yrinate a,c diamide + 3 proton + hydrogenphosphate  (cytosol)
   Genes: 908290.3.peg.455 or 908290.3.peg.5384 or 908290.3.peg.5385

20. cob(II)yrinic acid a,c-diamide reductase
   2 Cob(II)yrinate a,c diamide + Nicotinamide adenine dinucleotide - reduced => 2 Cob(I)yrinate a,c diamide + proton + Nicotinamide adenine dinucleotide  (cytosol)
   Genes: 908290.3.peg.1765 or 908290.3.peg.5320

21. cob(I)yrinic acid a,c-diamide adenosyltransferase, EC 2.5.1.17
   ATP + Cob(I)yrinate a,c diamide + proton => Adenosyl cobyrinate diamide + triphosphate(5-)  (cytosol)
   Genes: 908290.3.peg.1765 or 908290.3.peg.5320

22. adenosylcobyric acid synthase (glutamine-hydrolysing), EC 6.3.5.10
   Adenosyl cobyrinate diamide + 4 ATP + 4 L-glutamine + 4 Water => adenosyl-cobyric acid + 4 ADP + 4 L-glutamate(1-) + 4 proton + 4 hydrogenphosphate  (cytosol)
   Genes: 908290.3.peg.5321

23. adenosylcobinamide-phosphate synthase, EC 6.3.1.10
   adenosyl-cobyric acid + 1-Aminopropan-2-ol + ATP => Adenosyl cobinamide + ADP + proton + hydrogenphosphate  (cytosol)
   Genes: g.32388.CDS.5763

24. adenosylcobinamide-phosphate synthase, EC 6.3.1.10
   adenosyl-cobyric acid + D-1-Aminopropan-2-ol O-phosphate + ATP => Adenosyl cobinamide phosphate + ADP + proton + hydrogenphosphate  (cytosol)
   Genes: 908290.3.peg.5325

25. sirohydrochlorin cobaltochelatase, EC 4.99.1.3
   Co2+ + dihydrosirohydrochlorin => cobalt-precorrin 2 + 3 proton  (cytosol)
   Genes: 908290.3.peg.5798

26. precorrin-2 C20-methyltransferase, EC 2.1.1.151
   S-Adenosyl-L-methionine + cobalt-precorrin 2 => S-Adenosyl-L-homocysteine + cobalt-precorrin 3 + proton  (cytosol)
   Genes: 908290.3.peg.459

27. precorrin-3B C17-methyltransferase, EC 2.1.1.131
   S-Adenosyl-L-methionine + cobalt-precorrin 3 => S-Adenosyl-L-homocysteine + cobalt-precorrin 4  (cytosol)
   Genes: 908290.3.peg.460

28. precorrin-4 C11-methyltransferase, EC 2.1.1.133
   S-Adenosyl-L-methionine + cobalt-precorrin 4 => S-Adenosyl-L-homocysteine + cobalt-precorrin 5 + proton  (cytosol)
   Genes: 908290.3.peg.464

29. precorrin-8X methylmutase, EC 5.4.99.60
   cobalt-precorrin 8 <=> Cobyrinate  (cytosol)
   Genes: 908290.3.peg.458

30. Cob(II)yrinate a,c-diamide synthase (glutamine-hydrolysing)
   2 ATP + Cobyrinate + 2 L-glutamine + Water => 2 ADP + Cob(II)yrinate a,c diamide + 2 L-glutamate(1-) + proton + Diphosphate  (cytosol)
   Genes: 908290.3.peg.465

31. Mg-protoporphyrin IX magnesium-lyase, EC 6.6.1.1
   ATP + Water + magnesium + Protoporphyrin => ADP + 2 proton + Mg-protoporphyrin IX (iMEO21, iAF692) + hydrogenphosphate  (cytosol)
   Genes: g.32388.CDS.4948 or g.32388.CDS.4982 or g.32388.CDS.4686

32. S-adenosyl-L-methionine:magnesium-protoporphyrin-IX O-methyltransferase
   S-Adenosyl-L-methionine + Mg-protoporphyrin IX (iMEO21, iAF692) => S-Adenosyl-L-homocysteine + proton + Mg-Protoporphyrin IX 13-monomethyl ester  (cytosol)
   Genes: g.32388.CDS.4006

33. magnesium-protoporphyrin-IX 13-monomethyl ester,NADPH:oxygen oxidoreductase (hydroxylating)
   proton + Mg-Protoporphyrin IX 13-monomethyl ester + Nicotinamide adenine dinucleotide phosphate - reduced + O2 => Water + 13(1)-Hydroxy-Mg-protoporphyrin IX 13-monomethyl ester + Nicotinamide adenine dinucleotide phosphate  (cytosol)
   Genes: g.32388.CDS.4358

34. magnesium-protoporphyrin-IX 13-monomethyl ester,NADPH:oxygen oxidoreductase (hydroxylating)
   proton + 13(1)-Hydroxy-Mg-protoporphyrin IX 13-monomethyl ester + Nicotinamide adenine dinucleotide phosphate - reduced + O2 => 2 Water + Nicotinamide adenine dinucleotide phosphate + 13(1)-Oxo-Mg-protoporphyrin IX 13-monomethyl ester  (cytosol)
   Genes: g.32388.CDS.4358

35. magnesium-protoporphyrin-IX 13-monomethyl ester,NADPH:oxygen oxidoreductase (hydroxylating)
   Nicotinamide adenine dinucleotide phosphate - reduced + O2 + 13(1)-Oxo-Mg-protoporphyrin IX 13-monomethyl ester => Divinylprotochlorophyllide + 2 Water + Nicotinamide adenine dinucleotide phosphate  (cytosol)
   Genes: g.32388.CDS.4358

36. alpha-ribazole 5-phosphate phosphatase, EC 3.1.3.73
   N1-(5-Phospho-alpha-D-ribosyl)-5,6-dimethylbenzimidazole + Water => hydrogenphosphate + N1-(alpha-D-ribosyl)-5,6-dimethylbenzimidazole  (cytosol)
   Genes: unknown gene

37. sirohydrochlorin ferrochelatase, EC 4.99.1.4
   Fe2+ + sirohydrochlorin => 3 proton + Siroheme  (cytosol)
   Genes: g.32388.CDS.5536

38. threonine-phosphate decarboxylase
   proton + L-Threonine O-3-phosphate => D-1-Aminopropan-2-ol O-phosphate + carbon dioxide  (cytosol)
   Genes: g.32388.CDS.5088

Genes: 908290.3.peg.5319, g.32388.CDS.5763, 908290.3.peg.5325, 908290.3.peg.5321, g.32388.CDS.5725, 908290.3.peg.5212, g.32388.CDS.1062, g.32388.CDS.5630, 908290.3.peg.455, 908290.3.peg.5384, 908290.3.peg.5385, 908290.3.peg.459, 908290.3.peg.460, 908290.3.peg.464, 908290.3.peg.462, 908290.3.peg.461, 908290.3.peg.458, 908290.3.peg.1765, 908290.3.peg.5320, 908290.3.peg.465, g.32388.CDS.4948, g.32388.CDS.4982, g.32388.CDS.4686, g.32388.CDS.4358, g.32388.CDS.4006, g.32388.CDS.5536, g.32388.CDS.678, g.32388.CDS.697, g.32388.CDS.310, g.32388.CDS.580, g.32388.CDS.403, g.32388.CDS.423, g.32388.CDS.4109, g.32388.CDS.16, g.32388.CDS.4636, g.32388.CDS.941, 908290.3.peg.5798, g.32388.CDS.5088